A KEGG organism pathway
Organism: Alteromonas sp. 4B03 (Prokaryotes > Bacteria > other Gammaproteobacteria > Alteromonas)
Genes are placed on KEGG's reference pathway by orthology. The organism may not use every step.
Only part of this genome's gene assignments is listed here.

Reactions
Starch => D-Glucose 1-phosphate. Starch + Orthophosphate <=> Amylose + D-Glucose 1-phosphate (R02111, EC 2.4.1.1). Catalysed by 4-alpha-glucanotransferase: malQ (VYL94_11660).
D-Glucose 1-phosphate <=> D-Glucose 6-phosphate (R08639, EC 5.4.2.2). Catalysed by phosphoglucomutase: pgm (VYL94_07220).
Maltose => D-Glucose + Amylose. Amylose + n D-Glucose <=> n Maltose (R05196, EC 2.4.1.25). Catalysed by 4-alpha-glucanotransferase: malQ.

Name of this pathway: Starch and sucrose metabolism - Alteromonas sp. 4B03
KEGG pathway alts00500
Class: Metabolism > Carbohydrate metabolism
